['PWY-6430'] in an organism or community that the file does not name
Subsystem of Rpom_05 (C-CoMP-STC/rpom-fba), a genome-scale metabolic model of an organism or community that the file does not name. It holds 3 reactions and 4 genes.

reaction | equation | compartment | EC | gene rule | PMID
RXN-11209: 5,6-Dihydrothymine:NADP+ oxidoreductase | thymine + NADPH + H+ -> 5,6-dihydrothymine + NADP+ | cytosol | 1.3.1.2 | preA | -
RXN-11211: 5,6-Dihydrothymine amidohydrolase | 5,6-dihydrothymine + H2O -> 3-(carbamoylamino)-2-methylpropanoate + H+ | cytosol | 3.5.2.2 | SPO3739 or SPO1696 or hydA | -
RXN-11210: 3-Ureidoisobutyrate amidohydrolase | 3-(carbamoylamino)-2-methylpropanoate + 2 H+ + H2O -> ammonium + CO2 + (R)-3-amino-2-methylpropanoate | cytosol | 3.5.1.6 | - | -